SRR9220605.asm1 (Gibbons-Lab/2021_microbiome_course_data): Glyoxylate and dicarboxylate metabolism
Organism: an organism or community that the file does not name
5 reactions and 11 genes.
The model file names no subsystems; reactions are grouped by the subsystem or pathway that their identifiers have in BiGG, VMH, KEGG or MetaCyc, so a group may be only a fragment of its pathway.

1. 2-dehydro-3-deoxy-phosphogluconate aldolase (DDPGA), EC 4.1.3.16, 4.1.3.42
   4 Hydroxy 2 oxoglutarate <-> Glyoxylate + Pyruvate  (cytosol)
   Genes: k141_132_291 or k141_393_224
   Rhea 18169, 18170; KEGG R00470; MetaNetX MNXR97219

2. Glyoxylate oxidase (GLXO1)
   Glyoxylate + H2O + Nicotinamide adenine dinucleotide -> 2 H+ + Nicotinamide adenine dinucleotide - reduced + Oxalate  (cytosol)
   Genes: k141_390_147 or k141_53_737
   MetaNetX MNXR100304

3. Glycolate oxidase (GLYCTO1), EC 1.1.3.15
   Glycolate + O2 -> Glyoxylate + Hydrogen peroxide  (cytosol)
   Genes: k141_53_791
   Rhea 25311, 25312; KEGG R00475; MetaNetX MNXR100338

4. (3R)-3-Hydroxybutanoyl-CoA hydro-lyase (HBCHLR), EC 4.2.1.55
   (R)-3-Hydroxybutyryl-CoA <-> Crotonoyl-CoA + H2O  (cytosol)
   Genes: k141_216_96 or k141_390_135 or k141_390_141 or k141_63_121 or k141_63_122
   MetaNetX MNXR94890

5. Tartronate semialdehyde reductase (NADP) (TRSARyr)
   2-Hydroxy-3-oxopropanoate + H+ + Nicotinamide adenine dinucleotide phosphate - reduced -> (R)-Glycerate + Nicotinamide adenine dinucleotide phosphate  (cytosol)
   Genes: k141_260_30

Genes: k141_132_291, k141_393_224, k141_390_147, k141_53_737, k141_53_791, k141_216_96, k141_390_135, k141_390_141, k141_63_121, k141_63_122, k141_260_30